673.18 (emmamglass/ProbioticsAndWomensHealth): Glutathione metabolism
Organism: Grimontia hollisae
10 reactions and 14 genes.
The model file names no subsystems; reactions are grouped by the subsystem or pathway that their identifiers have in BiGG, VMH, KEGG or MetaCyc, so a group may be only a fragment of its pathway.
Identifiers like gho:AL542_10150 are KEGG genes, often of other species, which seem to stand in for this genome's matching genes.

1. (5-Glutamyl)-peptide:amino-acid 5-glutamyltransferase, EC 2.3.2.2
   R-S-Glutathione + H2O <=> R-S-Cysteinylglycine + L-Glutamate  (cytosol)
   Genes: gho:AL542_10150

2. Glutathione Gamma-Glutamylaminopeptidase, EC 2.3.2.2, 3.4.19.13
   H2O + GSH <=> L-Glutamate + Cys-Gly  (cytosol)
   Genes: gho:AL542_10150

3. Gamma-Glutamylcysteine Synthetase, EC 6.3.2.2
   ATP + L-Glutamate + L-Cysteine => gamma-Glutamylcysteine + ADP + Phosphate + H+  (cytosol)
   Genes: gho:AL542_06655

4. Glutathione Synthase, EC 6.3.2.3
   ATP + Glycine + gamma-Glutamylcysteine => ADP + Phosphate + GSH + H+  (cytosol)
   Genes: gho:AL542_07035 or gho:AL542_02900

5. Glutathione:L-Amino-Acid 5-Glutamyltransferase, EC 2.3.2.2
   L-Amino acid + GSH <=> (5-L-Glutamyl)-L-amino acid + Cys-Gly  (cytosol)
   Genes: gho:AL542_10150

6. L-cysteinylglycine dipeptidase, EC 3.4.11.1, 3.4.11.2, 3.4.11.23
   H2O + Cys-Gly <=> Glycine + L-Cysteine  (cytosol)
   Genes: gho:AL542_13295 or meg:DKB62_06195 or gho:AL542_17020 or gho:AL542_13070 or gho:AL542_12070 or tid:Thein_1728

7. Cytosol Aminopeptidase, EC 3.4.11.1, 3.4.11.2, 3.4.11.23
   H2O + R-S-Cysteinylglycine <=> R-S-Alanine + Glycine  (cytosol)
   Genes: gho:AL542_13295 or meg:DKB62_06195 or gho:AL542_17020 or gho:AL542_13070 or gho:AL542_12070 or tid:Thein_1728

8. Glutathione Reductase (Nadph), EC 1.6.4.2, 1.8.1.7
   Oxidized glutathione + NADPH + H+ <=> NADP + 2 GSH  (cytosol)
   Genes: gho:AL542_09355

9. S-adenosylmethioninamine:cadaverine 3-aminopropyltransferase, EC 2.5.1.16
   Cadaverine + S-Adenosylmethioninamine <=> Aminopropylcadaverine + H+ + 5-Methylthioadenosine  (cytosol)
   Genes: gho:AL542_04050

10. Isocitrate Dehydrogenase (Nadp+), EC 1.1.1.42
   NADP + Isocitrate => NADPH + CO2 + 2-Oxoglutarate  (cytosol)
   Genes: cag:Cagg_1050 or gho:AL542_14515